One subsystem of output (mishakula-group/BioEMMA_article), a genome-scale metabolic model of an organism or community that the file does not name: 117 reactions and 16 genes.

1. Succinyl-CoA:acetyl-CoA C-acyltransferase, EC 2.3.1.16, 2.3.1.9
   CoA + 3-Oxoadipyl-CoA => Acetyl-CoA + Succinyl-CoA  (cytosol)
   Genes: BJKHBEAE_00895 or BJKHBEAE_00962 or BJKHBEAE_01083 or BJKHBEAE_03118 or BJKHBEAE_04013
   KEGG R00829; MetaNetX MNXR94967

2. Acetyl-CoA:acetyl-CoA C-acetyltransferase, EC 2.3.1.16, 2.3.1.9
   2 Acetyl-CoA <=> CoA + Acetoacetyl-CoA  (cytosol)
   Genes: BJKHBEAE_00895 or BJKHBEAE_00962 or BJKHBEAE_01083 or BJKHBEAE_03118 or BJKHBEAE_04013
   KEGG R00238; MetaNetX MNXR95194

3. (S)-3-Hydroxybutanoyl-CoA:NAD+ oxidoreductase, EC 1.1.1.35
   NAD + (S)-3-Hydroxybutyryl-CoA <=> H+ + NADH + Acetoacetyl-CoA  (cytosol)
   Genes: BJKHBEAE_00963 or BJKHBEAE_03119 or BJKHBEAE_04011
   KEGG R01975; MetaNetX MNXR100541

4. acetyl-CoA:propanoyl-CoA 2-C-acetyltransferase, EC 2.3.1.16, 2.3.1.9
   Acetyl-CoA + Propionyl-CoA <=> CoA + 2-Methylacetoacetyl-CoA  (cytosol)
   Genes: BJKHBEAE_00895 or BJKHBEAE_00962 or BJKHBEAE_01083 or BJKHBEAE_03118 or BJKHBEAE_04013
   KEGG R00927; MetaNetX MNXR95195

5. butanoyl-CoA:acetyl-CoA C-butanoyltransferase, EC 2.3.1.16, 2.3.1.9
   Acetyl-CoA + Butyryl-CoA <=> CoA + 3-Oxohexanoyl-CoA  (cytosol)
   Genes: BJKHBEAE_00895 or BJKHBEAE_00962 or BJKHBEAE_01083 or BJKHBEAE_03118 or BJKHBEAE_04013
   KEGG R01177; MetaNetX MNXR95196

6. (S)-Hydroxyhexanoyl-CoA:NAD+ oxidoreductase, EC 1.1.1.35
   NAD + (S)-Hydroxyhexanoyl-CoA <=> H+ + NADH + 3-Oxohexanoyl-CoA  (cytosol)
   Genes: BJKHBEAE_00963 or BJKHBEAE_03119 or BJKHBEAE_04011
   KEGG R04748; MetaNetX MNXR100543

7. Octanoyl-CoA:acetyl-CoA C-acyltransferase, EC 2.3.1.16, 2.3.1.9
   Acetyl-CoA + Octanoyl-CoA <=> CoA + 3-Oxodecanoyl-CoA  (cytosol)
   Genes: BJKHBEAE_00895 or BJKHBEAE_00962 or BJKHBEAE_01083 or BJKHBEAE_03118 or BJKHBEAE_04013
   KEGG R03778; MetaNetX MNXR95198

8. (S)-Hydroxydecanoyl-CoA:NAD+ oxidoreductase, EC 1.1.1.35
   NAD + (S)-Hydroxydecanoyl-CoA <=> H+ + NADH + 3-Oxodecanoyl-CoA  (cytosol)
   Genes: BJKHBEAE_00963 or BJKHBEAE_03119 or BJKHBEAE_04011
   KEGG R04743; MetaNetX MNXR100545

9. myristoyl-CoA:acetylCoA C-myristoyltransferase, EC 2.3.1.16, 2.3.1.9
   Acetyl-CoA + Myristoyl-CoA <=> CoA + 3-Oxopalmitoyl-CoA  (cytosol)
   Genes: BJKHBEAE_00895 or BJKHBEAE_00962 or BJKHBEAE_01083 or BJKHBEAE_03118 or BJKHBEAE_04013
   KEGG R03991; MetaNetX MNXR95203

10. (S)-3-Hydroxyhexadecanoyl-CoA:NAD+ oxidoreductase, EC 1.1.1.35
   NAD + (S)-3-Hydroxyhexadecanoyl-CoA <=> H+ + NADH + 3-Oxopalmitoyl-CoA  (cytosol)
   Genes: BJKHBEAE_00963 or BJKHBEAE_03119 or BJKHBEAE_04011
   KEGG R04737; MetaNetX MNXR100548

11. Decanoyl-CoA:acetyl-CoA C-acyltransferase, EC 2.3.1.16, 2.3.1.9
   Acetyl-CoA + Decanoyl-CoA <=> CoA + 3-Oxododecanoyl-CoA  (cytosol)
   Genes: BJKHBEAE_00895 or BJKHBEAE_00962 or BJKHBEAE_01083 or BJKHBEAE_03118 or BJKHBEAE_04013
   KEGG R04742; MetaNetX MNXR95200

12. (S)-3-Hydroxydodecanoyl-CoA:NAD+ oxidoreductase, EC 1.1.1.35
   NAD + (S)-3-Hydroxydodecanoyl-CoA <=> H+ + NADH + 3-Oxododecanoyl-CoA  (cytosol)
   Genes: BJKHBEAE_00963 or BJKHBEAE_03119 or BJKHBEAE_04011
   KEGG R04741; MetaNetX MNXR100546

13. Hexanoyl-CoA:acetyl-CoA C-acyltransferase, EC 2.3.1.16, 2.3.1.9
   Acetyl-CoA + Hexanoyl-CoA <=> CoA + 3-Oxooctanoyl-CoA  (cytosol)
   Genes: BJKHBEAE_00895 or BJKHBEAE_00962 or BJKHBEAE_01083 or BJKHBEAE_03118 or BJKHBEAE_04013
   KEGG R04747; MetaNetX MNXR109092

14. (S)-Hydroxyoctanoyl-CoA:NAD+ oxidoreductase, EC 1.1.1.35
   NAD + (S)-Hydroxyoctanoyl-CoA <=> H+ + NADH + 3-Oxooctanoyl-CoA  (cytosol)
   Genes: BJKHBEAE_00963 or BJKHBEAE_03119 or BJKHBEAE_04011
   KEGG R04745; MetaNetX MNXR100544

15. rxn03796, EC 2.3.1.16, 2.3.1.9
   CoA + Benzoyl acetyl-CoA <=> H+ + Acetyl-CoA + Benzoyl-CoA  (cytosol)
   Genes: BJKHBEAE_00895 or BJKHBEAE_00962 or BJKHBEAE_01083 or BJKHBEAE_03118 or BJKHBEAE_04013
   KEGG R05506; MetaNetX MNXR109642

16. Acyl-CoA:acetyl-CoA C-acyltransferase, EC 2.3.1.16, 2.3.1.9
   Acetyl-CoA + Acyl-CoA <=> CoA + 3-Oxoacyl-CoA  (cytosol)
   Genes: BJKHBEAE_00895 or BJKHBEAE_00962 or BJKHBEAE_01083 or BJKHBEAE_03118 or BJKHBEAE_04013
   KEGG R00391; MetaNetX MNXR100928

17. (3S)-3-Hydroxyacyl-CoA:NAD+ oxidoreductase, EC 1.1.1.35
   NAD + (S)-3-Hydroxyacyl-CoA <=> H+ + NADH + 3-Oxoacyl-CoA  (cytosol)
   Genes: BJKHBEAE_00963 or BJKHBEAE_03119 or BJKHBEAE_04011
   KEGG R01778; MetaNetX MNXR100551

18. Lauroyl-CoA:acetyl-CoA C-acyltransferase, EC 2.3.1.16, 2.3.1.9
   Acetyl-CoA + Lauroyl-CoA <=> CoA + 3-Oxotetradecanoyl-CoA  (cytosol)
   Genes: BJKHBEAE_00895 or BJKHBEAE_00962 or BJKHBEAE_01083 or BJKHBEAE_03118 or BJKHBEAE_04013
   KEGG R03858; MetaNetX MNXR95201

19. (S)-3-Hydroxytetradecanoyl-CoA:NAD+ oxidoreductase, EC 1.1.1.35
   H+ + NADH + 3-Oxotetradecanoyl-CoA => NAD + (S)-3-Hydroxytetradecanoyl-CoA  (cytosol)
   Genes: BJKHBEAE_00963 or BJKHBEAE_03119 or BJKHBEAE_04011
   KEGG R04739; MetaNetX MNXR100547

20. (S)-3-Hydroxytetradecanoyl-CoA hydro-lyase, EC 4.2.1.17
   (S)-3-Hydroxytetradecanoyl-CoA <=> H2O + (2E)-Tetradecenoyl-CoA  (cytosol)
   Genes: BJKHBEAE_00963 or BJKHBEAE_03119 or BJKHBEAE_04009
   KEGG R04740; MetaNetX MNXR97891

21. Tetradecanoyl-CoA:(acceptor) 2,3-oxidoreductase, EC 1.3.8.7
   H+ + FAD + Myristoyl-CoA <=> FADH2 + (2E)-Tetradecenoyl-CoA  (cytosol)
   Genes: BJKHBEAE_03793
   KEGG R03990; MetaNetX MNXR95300

22. rxn07681, EC 2.3.1.16, 2.3.1.9
   Acetyl-CoA + OPC6-CoA <=> CoA + 3-Oxo-OPC8-CoA  (cytosol)
   Genes: BJKHBEAE_00895 or BJKHBEAE_00962 or BJKHBEAE_01083 or BJKHBEAE_03118 or BJKHBEAE_04013
   KEGG R07891; MetaNetX MNXR111474

23. rxn07680, EC 1.1.1.35
   NAD + 3-Hydroxy-OPC8-CoA <=> H+ + NADH + 3-Oxo-OPC8-CoA  (cytosol)
   Genes: BJKHBEAE_00963 or BJKHBEAE_03119 or BJKHBEAE_04011
   KEGG R07890; MetaNetX MNXR111473

24. rxn07685, EC 2.3.1.16, 2.3.1.9
   Acetyl-CoA + OPC4-CoA <=> CoA + 3-Oxo-OPC6-CoA  (cytosol)
   Genes: BJKHBEAE_00895 or BJKHBEAE_00962 or BJKHBEAE_01083 or BJKHBEAE_03118 or BJKHBEAE_04013
   KEGG R07895; MetaNetX MNXR111478

25. rxn07684, EC 1.1.1.35
   NAD + 3-Hydroxy-OPC6-CoA <=> H+ + NADH + 3-Oxo-OPC6-CoA  (cytosol)
   Genes: BJKHBEAE_00963 or BJKHBEAE_03119 or BJKHBEAE_04011
   KEGG R07894; MetaNetX MNXR111477

26. rxn07689, EC 2.3.1.16, 2.3.1.9
   Acetyl-CoA + (+)-7-Isojasmonic acid CoA <=> CoA + 3-Oxo-OPC4-CoA  (cytosol)
   Genes: BJKHBEAE_00895 or BJKHBEAE_00962 or BJKHBEAE_01083 or BJKHBEAE_03118 or BJKHBEAE_04013
   KEGG R07899; MetaNetX MNXR111482

27. rxn07688, EC 1.1.1.35
   NAD + 3-Hydroxy-OPC4-CoA <=> H+ + NADH + 3-Oxo-OPC4-CoA  (cytosol)
   Genes: BJKHBEAE_00963 or BJKHBEAE_03119 or BJKHBEAE_04011
   KEGG R07898; MetaNetX MNXR111481

28. rxn07727, EC 2.3.1.16, 2.3.1.9
   Acetyl-CoA + (4Z,7Z,10Z,13Z,16Z,19Z)-Docosahexaenoyl-CoA <=> CoA + (6Z,9Z,12Z,15Z,18Z,21Z)-3-Oxotetracosahexa-6,9,12,15,18,21-enoyl-CoA  (cytosol)
   Genes: BJKHBEAE_00895 or BJKHBEAE_00962 or BJKHBEAE_01083 or BJKHBEAE_03118 or BJKHBEAE_04013
   KEGG R07937; MetaNetX MNXR111520

29. rxn07726, EC 1.1.1.35, 1.1.1.211
   NAD + (6Z,9Z,12Z,15Z,18Z,21Z)-3-Hydroxytetracosahexa-6,9,12,15,18,21- enoyl-CoA <=> H+ + NADH + (6Z,9Z,12Z,15Z,18Z,21Z)-3-Oxotetracosahexa-6,9,12,15,18,21-enoyl-CoA  (cytosol)
   Genes: BJKHBEAE_00963 or BJKHBEAE_03119 or BJKHBEAE_04011
   KEGG R07936; MetaNetX MNXR111519

30. rxn07743, EC 2.3.1.16, 2.3.1.9
   Acetyl-CoA + (4Z,7Z,10Z,13Z,16Z)-Docosapentaenoyl-CoA <=> CoA + (6Z,9Z,12Z,15Z,18Z)-3-Oxotetracosapenta-6,9,12,15,18-enoyl-CoA  (cytosol)
   Genes: BJKHBEAE_00895 or BJKHBEAE_00962 or BJKHBEAE_01083 or BJKHBEAE_03118 or BJKHBEAE_04013
   KEGG R07953; MetaNetX MNXR111536

31. rxn07742, EC 1.1.1.35, 1.1.1.211
   NAD + (6Z,9Z,12Z,15Z,18Z)-3-Hydroxytetracosapenta-6,9,12,15,18-enoyl-CoA <=> H+ + NADH + (6Z,9Z,12Z,15Z,18Z)-3-Oxotetracosapenta-6,9,12,15,18-enoyl-CoA  (cytosol)
   Genes: BJKHBEAE_00963 or BJKHBEAE_03119 or BJKHBEAE_04011
   KEGG R07952; MetaNetX MNXR111535

32. 7-methyl-3-oxo-6-octenoyl-CoA:acetyl-CoA C-acyltransferase, EC 2.3.1.16, 2.3.1.9
   CoA + 7-Methyl-3-oxo-6-octenoyl-CoA <=> Acetyl-CoA + 5-Methylhex-4-enoyl-CoA  (cytosol)
   Genes: BJKHBEAE_00895 or BJKHBEAE_00962 or BJKHBEAE_01083 or BJKHBEAE_03118 or BJKHBEAE_04013
   KEGG R08091; MetaNetX MNXR111670

33. 3-methylcrotonyl-CoA:acetyl-CoA C-acyltransferase, EC 2.3.1.16, 2.3.1.9
   CoA + 5-Methyl-3-oxo-4-hexenoyl-CoA <=> H+ + Acetyl-CoA + Dimethylacryloyl-CoA  (cytosol)
   Genes: BJKHBEAE_00895 or BJKHBEAE_00962 or BJKHBEAE_01083 or BJKHBEAE_03118 or BJKHBEAE_04013
   KEGG R08095; MetaNetX MNXR111674

34. 3-Hydroxyisopentyl-CoA hydro-lyase, EC 4.2.1.17
   3-Hydroxyisovaleryl-CoA <=> H2O + H+ + Dimethylacryloyl-CoA  (cytosol)
   Genes: BJKHBEAE_00963 or BJKHBEAE_03119 or BJKHBEAE_04009
   KEGG R04137; MetaNetX MNXR97882

35. Butanoate:CoA ligase (AMP-forming), EC 6.2.1.2, 6.2.1.3
   ATP + CoA + Butyrate => PPi + H+ + AMP + Butyryl-CoA  (cytosol)
   Genes: BJKHBEAE_00184 or BJKHBEAE_00287 or BJKHBEAE_01531
   KEGG R01176; MetaNetX MNXR106852

36. Palmitate:CoA ligase (AMP-forming), EC 6.2.1.2, 6.2.1.3
   ATP + CoA + Palmitate => PPi + H+ + AMP + Palmitoyl-CoA  (cytosol)
   Genes: BJKHBEAE_00184 or BJKHBEAE_00287 or BJKHBEAE_01531
   KEGG R01280; MetaNetX MNXR99153

37. Palmitoyl-CoA:oxygen 2-oxidoreductase, EC 1.3.8.7
   H+ + FAD + Palmitoyl-CoA => FADH2 + (2E)-Hexadecenoyl-CoA  (cytosol)
   Genes: BJKHBEAE_03793
   KEGG R01279; MetaNetX MNXR95301

38. (S)-3-Hydroxyhexadecanoyl-CoA hydro-lyase, EC 4.2.1.17
   (S)-3-Hydroxyhexadecanoyl-CoA <=> H2O + (2E)-Hexadecenoyl-CoA  (cytosol)
   Genes: BJKHBEAE_00963 or BJKHBEAE_03119 or BJKHBEAE_04009
   KEGG R04738; MetaNetX MNXR97892

39. 2-Methylpropanoyl-CoA:oxygen 2,3-oxidoreductase, EC 1.3.8.1
   O2 + 2 Isobutyryl-CoA => 2 H2O + 2 Methacrylyl-CoA  (cytosol)

40. (S)-3-Hydroxyisobutyryl-CoA hydro-lyase, EC 4.2.1.17
   H2O + Methacrylyl-CoA <=> (S)-3-Hydroxyisobutyryl-CoA  (cytosol)
   Genes: BJKHBEAE_00963 or BJKHBEAE_03119 or BJKHBEAE_04009
   MetaNetX MNXR97885

41. Enoyl-CoA hydratase, EC 4.2.1.17
   H2O + H+ + Methacrylyl-CoA <=> 3-Hydroxyisobutyryl-CoA  (cytosol)
   Genes: BJKHBEAE_00963 or BJKHBEAE_03119 or BJKHBEAE_04009

42. (S)-3-Hydroxybutanoyl-CoA hydro-lyase, EC 4.2.1.55
   (S)-3-Hydroxybutyryl-CoA <=> H2O + Crotonyl-CoA  (cytosol)
   Genes: BJKHBEAE_04003
   KEGG R03026; MetaNetX MNXR97883

43. Butanoyl-CoA:oxygen 2-oxidoreductase, EC 1.3.8.1
   FADH2 + Crotonyl-CoA => H+ + FAD + Butyryl-CoA  (cytosol)
   KEGG R01175; MetaNetX MNXR95302

44. (3R)-3-Hydroxybutanoyl-CoA hydro-lyase, EC 4.2.1.55
   (R)-3-Hydroxybutanoyl-CoA <=> H2O + Crotonyl-CoA  (cytosol)
   Genes: BJKHBEAE_04003
   KEGG R03027; MetaNetX MNXR107898

45. rxn03874, EC 4.2.1.55
   H2O + H+ + Crotonyl-CoA <=> 3-Hydroxybutanoyl-CoA  (cytosol)
   Genes: BJKHBEAE_04003
   KEGG R05595; MetaNetX MNXR109706

46. 3-Hydroxypropionyl-CoA hydro-lyase, EC 4.2.1.17
   3-Hydroxypropanoyl-CoA <=> H2O + Acrylyl-CoA  (cytosol)
   Genes: BJKHBEAE_00963 or BJKHBEAE_03119 or BJKHBEAE_04009
   KEGG R03045; MetaNetX MNXR100691

47. (S)-2-methylbutanoyl-CoA:oxygen 2,3-oxidoreductase, EC 1.3.8.1
   O2 + 2 2-Methylbutyryl-CoA => 2 H2O + 2 Tiglyl-CoA  (cytosol)

48. (2S,3S)-3-Hydroxy-2-methylbutanoyl-CoA hydro-liase, EC 4.2.1.17
   2-methyl-3-hydroxy-butyryl-CoA <=> H2O + Tiglyl-CoA  (cytosol)
   Genes: BJKHBEAE_00963 or BJKHBEAE_03119 or BJKHBEAE_04009
   KEGG R04204; MetaNetX MNXR97894

49. Enoyl-CoA-hydratase-1, EC 4.2.1.17
   H2O + H+ + Tiglyl-CoA <=> 3-Hydroxy-2-methyl-butyryl-CoA  (cytosol)
   Genes: BJKHBEAE_00963 or BJKHBEAE_03119 or BJKHBEAE_04009

50. 3-Methylbutanoyl-CoA:(acceptor) 2,3-oxidoreductase, EC 1.3.8.7
   H+ + FAD + Isovaleryl-CoA => FADH2 + Dimethylacryloyl-CoA  (cytosol)
   Genes: BJKHBEAE_00294 or BJKHBEAE_02847
   KEGG R04095; MetaNetX MNXR95318

51. 3-cis-Dodecenoyl-CoA delta3-cis-delta2-trans-isomerase, EC 5.3.3.8
   (3Z)-Dodecenoyl-CoA <=> H+ + (2E)-Dodecenoyl-CoA  (cytosol)
   Genes: BJKHBEAE_00963 or BJKHBEAE_03119
   KEGG R04100; MetaNetX MNXR108657

52. Lauroyl-CoA:(acceptor) 2,3-oxidoreductase, EC 1.3.8.7
   H+ + FAD + Lauroyl-CoA <=> FADH2 + (2E)-Dodecenoyl-CoA  (cytosol)
   Genes: BJKHBEAE_03793
   KEGG R03857; MetaNetX MNXR95299

53. (S)-3-Hydroxydodecanoyl-CoA hydro-lyase, EC 4.2.1.17
   (S)-3-Hydroxydodecanoyl-CoA <=> H2O + (2E)-Dodecenoyl-CoA  (cytosol)
   Genes: BJKHBEAE_00963 or BJKHBEAE_03119 or BJKHBEAE_04009
   KEGG R04170; MetaNetX MNXR97890

54. (S)-Hydroxydecanoyl-CoA hydro-lyase, EC 4.2.1.17
   (S)-Hydroxydecanoyl-CoA <=> H2O + (2E)-Decenoyl-CoA  (cytosol)
   Genes: BJKHBEAE_00963 or BJKHBEAE_03119 or BJKHBEAE_04009
   KEGG R04744; MetaNetX MNXR97889

55. Decanoyl-CoA:(acceptor) 2,3-oxidoreductase, EC 1.3.8.7
   H+ + FAD + Decanoyl-CoA <=> FADH2 + (2E)-Decenoyl-CoA  (cytosol)
   Genes: BJKHBEAE_03793
   KEGG R04754; MetaNetX MNXR109095

56. (S)-Hydroxyoctanoyl-CoA hydro-lyase, EC 4.2.1.17
   (S)-Hydroxyoctanoyl-CoA <=> H2O + (2E)-Octenoyl-CoA  (cytosol)
   Genes: BJKHBEAE_00963 or BJKHBEAE_03119 or BJKHBEAE_04009
   KEGG R04746; MetaNetX MNXR97888

57. Octanoyl-CoA:oxygen 2-oxidoreductase, EC 1.3.8.7
   H+ + FAD + Octanoyl-CoA <=> FADH2 + (2E)-Octenoyl-CoA  (cytosol)
   Genes: BJKHBEAE_03793
   KEGG R03777; MetaNetX MNXR95304

58. (S)-Hydroxyhexanoyl-CoA hydro-lyase, EC 4.2.1.17
   (S)-Hydroxyhexanoyl-CoA <=> H2O + (2E)-Hexenoyl-CoA  (cytosol)
   Genes: BJKHBEAE_00963 or BJKHBEAE_03119 or BJKHBEAE_04009
   KEGG R04749; MetaNetX MNXR97886

59. Hexanoyl-CoA:(acceptor) 2,3-oxidoreductase, EC 1.3.8.7
   H+ + FAD + Hexanoyl-CoA <=> FADH2 + (2E)-Hexenoyl-CoA  (cytosol)
   KEGG R04751; MetaNetX MNXR109093

60. cis,cis-3,6-Dodecadienoyl-CoA delta3-cis-delta2-trans-isomerase, EC 5.3.3.8
   cis,cis-3,6-Dodecadienoyl-CoA <=> trans,cis-Lauro-2,6-dienoyl-CoA  (cytosol)
   Genes: BJKHBEAE_00963 or BJKHBEAE_03119
   KEGG R04756; MetaNetX MNXR109096

61. 3alpha,7alpha,24-trihydroxy-5beta-cholestanoyl-CoA:NAD+ oxidoreductase, EC 1.1.1.35
   NAD + 3alpha,7alpha,24-Trihydroxy-5beta-cholestanoyl-CoA <=> H+ + NADH + 3alpha,7alpha-Dihydroxy-5beta-24-oxocholestanoyl-CoA  (cytosol)
   Genes: BJKHBEAE_00963 or BJKHBEAE_03119 or BJKHBEAE_04011
   KEGG R04810; MetaNetX MNXR109134

62. acetyl-CoA C-acyltransferase, putative / 3-ketoacyl-CoA thiolase, putative, EC 2.3.1.16, 2.3.1.9
   CoA + 3alpha,7alpha-Dihydroxy-5beta-24-oxocholestanoyl-CoA => Propionyl-CoA + Chenodeoxyglycocholoyl-CoA  (cytosol)
   Genes: BJKHBEAE_00895 or BJKHBEAE_00962 or BJKHBEAE_01083 or BJKHBEAE_03118 or BJKHBEAE_04013

63. Propanoyl-CoA:(acceptor) 2,3-oxidoreductase, EC 1.3.8.7
   2 H+ + FAD + Propionyl-CoA => Acrylyl-CoA + FADH2  (cytosol)
   KEGG R00924; MetaNetX MNXR103101

64. Propanoyl-CoA:(acceptor) 2,3-oxidoreductase, EC 1.3.8.7
   2 H+ + Propionyl-CoA + Electron-transferring flavoprotein => Acrylyl-CoA + Reduced electron-transferring flavoprotein  (cytosol)
   Genes: BJKHBEAE_03793
   KEGG R04432; MetaNetX MNXR108886

65. 3alpha,7alpha,12alpha,24-tetrahydroxy-5beta-cholestanoyl-CoA:NAD+ oxidoreductase, EC 1.1.1.35
   NAD + 3alpha,7alpha,12alpha,24-Tetrahydroxy-5beta-cholestanoyl-CoA <=> H+ + NADH + 3alpha,7alpha,12alpha-Trihydroxy-5beta-24-oxocholestanoyl-CoA  (cytosol)
   Genes: BJKHBEAE_00963 or BJKHBEAE_03119 or BJKHBEAE_04011
   KEGG R04812; MetaNetX MNXR109136

66. 3alpha,7alpha,12alpha,24-tetrahydroxy-5beta-cholestanoyl-CoA:NAD+ oxidoreductase, EC 1.1.1.35
   NAD + (24R,25R)-3alpha,7alpha,12alpha,24-Tetrahydroxy-5beta-cholestan-26- oyl-CoA <=> H+ + NADH + 3alpha,7alpha,12alpha-Trihydroxy-5beta-24-oxocholestanoyl-CoA  (cytosol)
   Genes: BJKHBEAE_00963 or BJKHBEAE_03119 or BJKHBEAE_04011

67. (3S)-3-Hydroxyacyl-CoA:NAD+ oxidoreductase, EC 1.1.1.35
   NAD + (Hydroxymethylphenyl)succinyl-CoA <=> H+ + NADH + Benzoylsuccinyl-CoA  (cytosol)
   Genes: BJKHBEAE_00963 or BJKHBEAE_03119 or BJKHBEAE_04011
   KEGG R05575; MetaNetX MNXR109693

68. cis-2-Methyl-5-isopropylhexa-2,5-dienoyl-CoA hydro-lyase, EC 4.2.1.17
   H2O + cis-2-Methyl-5-isopropylhexa-2,5-dienoyl-CoA <=> 3-Hydroxy-2,6-dimethyl-5-methylene-heptanoyl-CoA  (cytosol)
   Genes: BJKHBEAE_00963 or BJKHBEAE_03119 or BJKHBEAE_04009
   KEGG R06411; MetaNetX MNXR110228

69. trans-2-Methyl-5-isopropylhexa-2,5-dienoyl-CoA hydro-lyase, EC 4.2.1.17
   H2O + trans-2-Methyl-5-isopropylhexa-2,5-dienoyl-CoA <=> 3-Hydroxy-2,6-dimethyl-5-methylene-heptanoyl-CoA  (cytosol)
   Genes: BJKHBEAE_00963 or BJKHBEAE_03119 or BJKHBEAE_04009
   KEGG R06412; MetaNetX MNXR110229

70. (S)-3-hydroxyacyl-CoA:NAD+ oxidoreductase, EC 1.1.1.35
   H+ + NADH + 3-Oxoadipyl-CoA => NAD + (3S)-3-Hydroxyadipyl-CoA  (cytosol)
   Genes: BJKHBEAE_00963 or BJKHBEAE_03119 or BJKHBEAE_04011
   KEGG R06941; MetaNetX MNXR100555

71. (3S)-3-hydroxyacyl-CoA hydro-lyase, EC 4.2.1.17
   H2O + 5-Carboxy-2-pentenoyl-CoA <=> H+ + (3S)-3-Hydroxyadipyl-CoA  (cytosol)
   Genes: BJKHBEAE_00963 or BJKHBEAE_03119 or BJKHBEAE_04009
   MetaNetX MNXR110666

72. FACOAL140(ISO), EC 6.2.1.2, 6.2.1.3
   ATP + CoA + fa1 => PPi + AMP + fa1coa  (cytosol)
   Genes: BJKHBEAE_00184 or BJKHBEAE_00287 or BJKHBEAE_01531

73. FACOAL150(anteiso), EC 6.2.1.2, 6.2.1.3
   ATP + CoA + fa4 => PPi + AMP + fa4coa  (cytosol)
   Genes: BJKHBEAE_00184 or BJKHBEAE_00287 or BJKHBEAE_01531

74. FACOAL150(ISO), EC 6.2.1.2, 6.2.1.3
   ATP + CoA + fa3 => PPi + AMP + fa3coa  (cytosol)
   Genes: BJKHBEAE_00184 or BJKHBEAE_00287 or BJKHBEAE_01531

75. FACOAL160(ISO), EC 6.2.1.2, 6.2.1.3
   ATP + CoA + fa6 => PPi + AMP + fa6coa  (cytosol)
   Genes: BJKHBEAE_00184 or BJKHBEAE_00287 or BJKHBEAE_01531

76. FACOAL170(anteiso), EC 6.2.1.2, 6.2.1.3
   ATP + CoA + fa12 => PPi + AMP + fa12coa  (cytosol)
   Genes: BJKHBEAE_00184 or BJKHBEAE_00287 or BJKHBEAE_01531

77. FACOAL170(ISO), EC 6.2.1.2, 6.2.1.3
   ATP + CoA + fa11 => PPi + AMP + fa11coa  (cytosol)
   Genes: BJKHBEAE_00184 or BJKHBEAE_00287 or BJKHBEAE_01531

78. acyl-coenzyme A ligase, EC 6.2.1.2, 6.2.1.3
   ATP + CoA + Myristic acid => PPi + H+ + AMP + Myristoyl-CoA  (cytosol)
   Genes: BJKHBEAE_00184 or BJKHBEAE_00287 or BJKHBEAE_01531

79. (3S)-3-Hydroxyacyl-CoA hydro-lyase, EC 4.2.1.17
   (S)-3-Hydroxyacyl-CoA <=> H2O + trans-2-Enoyl-CoA  (cytosol)
   Genes: BJKHBEAE_00963 or BJKHBEAE_03119 or BJKHBEAE_04009
   KEGG R02685; MetaNetX MNXR107667

80. (3R)-3-Hydroxyacyl-CoA hydro-lyase, EC 4.2.1.17
   (R)-3-Hydroxyacyl-CoA <=> H2O + cis-2,3-Dehydroacyl-CoA  (cytosol)
   Genes: BJKHBEAE_00963 or BJKHBEAE_03119 or BJKHBEAE_04009
   KEGG R03224; MetaNetX MNXR108030

81. rxn07679, EC 4.2.1.17
   3-Hydroxy-OPC8-CoA <=> H2O + trans-2-Enoyl-OPC8-CoA  (cytosol)
   Genes: BJKHBEAE_00963 or BJKHBEAE_03119 or BJKHBEAE_04009
   KEGG R07889; MetaNetX MNXR111472

82. rxn07683, EC 4.2.1.17
   3-Hydroxy-OPC6-CoA <=> H2O + trans-2-Enoyl-OPC6-CoA  (cytosol)
   Genes: BJKHBEAE_00963 or BJKHBEAE_03119 or BJKHBEAE_04009
   KEGG R07893; MetaNetX MNXR111476

83. rxn07687, EC 4.2.1.17
   3-Hydroxy-OPC4-CoA <=> H2O + trans-2-Enoyl-OPC4-CoA  (cytosol)
   Genes: BJKHBEAE_00963 or BJKHBEAE_03119 or BJKHBEAE_04009
   KEGG R07897; MetaNetX MNXR111480

84. 3-hydroxy-5-methylhex-4-enoyl-CoA hydro-lyase, EC 4.2.1.17
   H2O + (2E)-5-Methylhexa-2,4-dienoyl-CoA <=> 3-Hydroxy-5-methylhex-4-enoyl-CoA  (cytosol)
   Genes: BJKHBEAE_00963 or BJKHBEAE_03119 or BJKHBEAE_04009
   KEGG R08093; MetaNetX MNXR111672

85. 3-hydroxy-5-methylhex-4-enoyl-CoA:NAD+ oxidoreductase, EC 1.1.1.35
   NAD + 3-Hydroxy-5-methylhex-4-enoyl-CoA <=> H+ + NADH + 5-Methyl-3-oxo-4-hexenoyl-CoA  (cytosol)
   Genes: BJKHBEAE_00963 or BJKHBEAE_03119 or BJKHBEAE_04011
   KEGG R08094; MetaNetX MNXR111673

86. 3-hydroxyacyl-CoA dehydratase (3-hydroxyoctadecanoyl-CoA), EC 4.2.1.17
   (S)-3-Hydroxyoctadecanoyl-CoA <=> H2O + (2E)-Octadecenoyl-CoA  (cytosol)
   Genes: BJKHBEAE_00963 or BJKHBEAE_03119 or BJKHBEAE_04009

87. fatty-acid-CoA ligase (decanoate transport via vectoral Co-A coupling), EC 6.2.1.2, 6.2.1.3
   ATP [cytosol] + CoA [cytosol] + H+ [extracellular space] + Decanoate [extracellular space] => PPi [cytosol] + 2 H+ [cytosol] + AMP [cytosol] + Decanoyl-CoA [cytosol]
   Genes: BJKHBEAE_00184 or BJKHBEAE_00287 or BJKHBEAE_01531

88. fatty-acid-CoA ligase (dodecanoate transport via vectoral Co-A coupling), EC 6.2.1.2, 6.2.1.3
   ATP [cytosol] + CoA [cytosol] + H+ [extracellular space] + ddca [extracellular space] => PPi [cytosol] + 2 H+ [cytosol] + AMP [cytosol] + Lauroyl-CoA [cytosol]
   Genes: BJKHBEAE_00184 or BJKHBEAE_00287 or BJKHBEAE_01531

89. fatty-acid-CoA ligase (tetradecanoate transport via vectoral Co-A coupling), EC 6.2.1.2, 6.2.1.3
   ATP [cytosol] + CoA [cytosol] + H+ [extracellular space] + Myristic acid [extracellular space] => PPi [cytosol] + 2 H+ [cytosol] + AMP [cytosol] + Myristoyl-CoA [cytosol]
   Genes: BJKHBEAE_00184 or BJKHBEAE_00287 or BJKHBEAE_01531

90. fatty-acid-CoA ligase (tetradecenoate transport via vectoral Co-A coupling), EC 6.2.1.2, 6.2.1.3
   ATP [cytosol] + CoA [cytosol] + H+ [extracellular space] + tetradecenoate [extracellular space] => PPi [cytosol] + H+ [cytosol] + AMP [cytosol] + Tetradecenoyl-CoA [cytosol]
   Genes: BJKHBEAE_00184 or BJKHBEAE_00287 or BJKHBEAE_01531

91. tetradecenoyl-coa cis-trans isomerization, EC 5.3.3.8
   Tetradecenoyl-CoA => H+ + (2E)-Tetradecenoyl-CoA  (cytosol)
   Genes: BJKHBEAE_00963 or BJKHBEAE_03119

92. fatty-acid-CoA ligase (hexadecanoate transport via vectoral Co-A coupling), EC 6.2.1.2, 6.2.1.3
   ATP [cytosol] + CoA [cytosol] + H+ [extracellular space] + Palmitate [extracellular space] => PPi [cytosol] + 2 H+ [cytosol] + AMP [cytosol] + Palmitoyl-CoA [cytosol]
   Genes: BJKHBEAE_00184 or BJKHBEAE_00287 or BJKHBEAE_01531

93. fatty-acid-CoA ligase (hexadecenoate transport via vectoral Co-A coupling), EC 6.2.1.2, 6.2.1.3
   ATP [cytosol] + CoA [cytosol] + H+ [extracellular space] + hexadecenoate [extracellular space] => PPi [cytosol] + H+ [cytosol] + AMP [cytosol] + Hexadecenoyl-CoA [cytosol]
   Genes: BJKHBEAE_00184 or BJKHBEAE_00287 or BJKHBEAE_01531

94. hexadecenoyl-coa cis-trans isomerization, EC 5.3.3.8
   Hexadecenoyl-CoA => H+ + (2E)-Hexadecenoyl-CoA  (cytosol)
   Genes: BJKHBEAE_00963 or BJKHBEAE_03119

95. fatty-acid-CoA ligase (octadecanoate transport via vectoral Co-A coupling), EC 6.2.1.2, 6.2.1.3
   ATP [cytosol] + CoA [cytosol] + H+ [extracellular space] + ocdca [extracellular space] => PPi [cytosol] + 2 H+ [cytosol] + AMP [cytosol] + strcoa [cytosol]
   Genes: BJKHBEAE_00184 or BJKHBEAE_00287 or BJKHBEAE_01531

96. acyl-CoA dehydrogenase (octadecanoyl-CoA), EC 1.3.8.7
   2 H+ + FAD + strcoa => FADH2 + (2E)-Octadecenoyl-CoA  (cytosol)
   Genes: BJKHBEAE_03793

97. fatty-acid-CoA ligase (octadecenoate transport via vectoral Co-A coupling), EC 6.2.1.2, 6.2.1.3
   ATP [cytosol] + CoA [cytosol] + H+ [extracellular space] + octadecenoate [extracellular space] => PPi [cytosol] + H+ [cytosol] + AMP [cytosol] + Octadecenoyl-CoA [cytosol]
   Genes: BJKHBEAE_00184 or BJKHBEAE_00287 or BJKHBEAE_01531

98. Octadecenoyl-coa cis-trans isomerization, EC 5.3.3.8
   Octadecenoyl-CoA => (2E)-Octadecenoyl-CoA  (cytosol)
   Genes: BJKHBEAE_00963 or BJKHBEAE_03119

99. fatty-acid-CoA ligase (hexanoate transport via vectoral Co-A coupling), EC 6.2.1.2, 6.2.1.3
   ATP [cytosol] + CoA [cytosol] + H+ [extracellular space] + Hexanoate [extracellular space] => PPi [cytosol] + 2 H+ [cytosol] + AMP [cytosol] + Hexanoyl-CoA [cytosol]
   Genes: BJKHBEAE_00184 or BJKHBEAE_00287 or BJKHBEAE_01531

100. fatty-acid-CoA ligase (octanoate transport via vectoral Co-A coupling), EC 6.2.1.2, 6.2.1.3
   ATP [cytosol] + CoA [cytosol] + H+ [extracellular space] + octanoate [extracellular space] => PPi [cytosol] + 2 H+ [cytosol] + AMP [cytosol] + Octanoyl-CoA [cytosol]
   Genes: BJKHBEAE_00184 or BJKHBEAE_00287 or BJKHBEAE_01531

101. 3-hydroxyacyl-CoA dehydrogenase (3-oxooctadecanoyl-CoA), EC 1.1.1.35
   NAD + (S)-3-Hydroxyoctadecanoyl-CoA => H+ + NADH + 3-Oxostearoyl-CoA  (cytosol)
   Genes: BJKHBEAE_00963 or BJKHBEAE_03119 or BJKHBEAE_04011

102. 3-ketoacyl-CoA thiolase, EC 2.3.1.16, 2.3.1.9
   CoA + 3-Oxostearoyl-CoA => H+ + Acetyl-CoA + Palmitoyl-CoA  (cytosol)
   Genes: BJKHBEAE_00895 or BJKHBEAE_00962 or BJKHBEAE_01083 or BJKHBEAE_03118 or BJKHBEAE_04013

103. octanoyl-CoA ligase, EC 6.2.1.2, 6.2.1.3
   ATP + CoA + octanoate => PPi + H+ + AMP + Octanoyl-CoA  (cytosol)
   Genes: BJKHBEAE_00184 or BJKHBEAE_00287 or BJKHBEAE_01531
   MetaNetX MNXR99205

104. fatty-acid--CoA ligase (octadecynoate), EC 6.2.1.2, 6.2.1.3
   ATP + CoA + octadecynoate => PPi + AMP + Octadecynoyl-CoA  (cytosol)
   Genes: BJKHBEAE_00184 or BJKHBEAE_00287 or BJKHBEAE_01531

105. acyl-coenzyme A ligase, EC 6.2.1.2, 6.2.1.3
   ATP + CoA + ocdca => PPi + H+ + AMP + strcoa  (cytosol)
   Genes: BJKHBEAE_00184 or BJKHBEAE_00287 or BJKHBEAE_01531
   MetaNetX MNXR99164

106. acyl-coenzyme A ligase, EC 6.2.1.2, 6.2.1.3
   ATP + CoA + ddca => PPi + H+ + AMP + Lauroyl-CoA  (cytosol)
   Genes: BJKHBEAE_00184 or BJKHBEAE_00287 or BJKHBEAE_01531
   MetaNetX MNXR120051

107. fatty-acid--CoA ligase (decanoate), peroxisomal, EC 6.2.1.2, 6.2.1.3
   ATP + CoA + Decanoate => PPi + H+ + AMP + Decanoyl-CoA  (cytosol)
   Genes: BJKHBEAE_00184 or BJKHBEAE_00287 or BJKHBEAE_01531
   MetaNetX MNXR118203

108. fatty-acid--CoA ligase (Iso-C16:1), EC 6.2.1.2, 6.2.1.3
   ATP + CoA + Fatty acid (Iso-C16:1) <=> PPi + H+ + AMP + Iso-C16:1 CoA  (cytosol)
   Genes: BJKHBEAE_00184 or BJKHBEAE_00287 or BJKHBEAE_01531

109. fatty-acid--CoA ligase (anteiso-C17:1), EC 6.2.1.2, 6.2.1.3
   ATP + CoA + Fatty acid (Anteiso-C17:1) <=> PPi + H+ + AMP + Anteiso-C17:1 CoA  (cytosol)
   Genes: BJKHBEAE_00184 or BJKHBEAE_00287 or BJKHBEAE_01531

110. fatty-acid--CoA ligase (Iso-C17:1), EC 6.2.1.2, 6.2.1.3
   ATP + CoA + Fatty acid (Iso-C17:1) <=> PPi + H+ + AMP + Iso-C17:1 CoA  (cytosol)
   Genes: BJKHBEAE_00184 or BJKHBEAE_00287 or BJKHBEAE_01531

111. fatty-acid--CoA ligase (Iso-C14:0), EC 6.2.1.2, 6.2.1.3
   ATP + CoA + fa1 => PPi + AMP + Iso-C14:0 CoA  (cytosol)
   Genes: BJKHBEAE_00184 or BJKHBEAE_00287 or BJKHBEAE_01531

112. fatty-acid--CoA ligase (anteiso-C15:0), EC 6.2.1.2, 6.2.1.3
   ATP + CoA + fa4 => PPi + AMP + Anteiso-C15:0 CoA  (cytosol)
   Genes: BJKHBEAE_00184 or BJKHBEAE_00287 or BJKHBEAE_01531

113. fatty-acid--CoA ligase (Iso-C15:0), EC 6.2.1.2, 6.2.1.3
   ATP + CoA + fa3 => PPi + AMP + Iso-C15:0 CoA  (cytosol)
   Genes: BJKHBEAE_00184 or BJKHBEAE_00287 or BJKHBEAE_01531

114. fatty-acid--CoA ligase (Iso-C16:0), EC 6.2.1.2, 6.2.1.3
   ATP + CoA + fa6 => PPi + AMP + Iso-C16:0 CoA  (cytosol)
   Genes: BJKHBEAE_00184 or BJKHBEAE_00287 or BJKHBEAE_01531

115. fatty-acid--CoA ligase (Iso-C17:0), EC 6.2.1.2, 6.2.1.3
   ATP + CoA + fa11 => PPi + AMP + Iso-C17:0 CoA  (cytosol)
   Genes: BJKHBEAE_00184 or BJKHBEAE_00287 or BJKHBEAE_01531

116. acyl coa transferase (c18:1(c9)), EC 6.2.1.2, 6.2.1.3
   ATP + CoA + Oleate => PPi + H+ + AMP + cis-octadec-9-enoyl-coa  (cytosol)
   Genes: BJKHBEAE_00184 or BJKHBEAE_00287 or BJKHBEAE_01531
   MetaNetX MNXR122919

117. 3-Hydroxy-2-methylpropanoate:NAD+ oxidoreductase, EC 1.1.1.35
   NAD + (2R)-3-hydroxy-2-methylpropanoate <=> H+ + NADH + (2S)-2-methyl-3-oxopropanoate  (cytosol)
   Genes: BJKHBEAE_00963 or BJKHBEAE_03119 or BJKHBEAE_04011

Subsystem: oleate beta-oxidation